One subsystem of AGORA2 Escherichia coli O157 H str H 2687, a genome-scale metabolic model of Escherichia coli O157 H str H 2687, version 2.01: 127 reactions and 10 genes.

1. 10-methyl-trans-undec-2-enoyl-ACPNAD+ oxidoreductase (A-specific), EC 1.3.1.9
   10-methyl-trans-undec-2-enoyl-ACP + proton + Nicotinamide adenine dinucleotide - reduced → 10-methyl-undecanoyl-ACP + Nicotinamide adenine dinucleotide  (cytosol)
   Genes: ECO2687_RS01405

2. 10-methyl-undecanoyl-ACPmalonyl-[acyl-carrier-protein] C-acyltransferase (decarboxylating), EC 2.3.1.41
   10-methyl-undecanoyl-ACP + proton + Malonyl-[acyl-carrier protein] → 12-methyl-3-oxo-tridecanoyl-ACP + acyl carrier protein + Carbon dioxide  (cytosol)
   Genes: (ECO2687_RS02595 or ECO2687_RS02950) and ECO2687_RS02615

3. 12-methyl-3-oxo-tridecanoyl-ACPNADP+ oxidoreductase, EC 1.1.1.100
   12-methyl-3-oxo-tridecanoyl-ACP + proton + Nicotinamide adenine dinucleotide phosphate - reduced ⇌ 12-methyl-3-hydroxy-tridecanoyl-ACP + Nicotinamide adenine dinucleotide phosphate  (cytosol)
   Genes: ECO2687_RS02970 or ECO2687_RS02605

4. Fatty-acyl-ACP synthase (n-C14:0ACP), reversed
   acyl carrier protein + Carbon dioxide + Water + Myristoyl-ACP (n-C14:0ACP) + 2 Nicotinamide adenine dinucleotide phosphate → Dodecanoyl-ACP (n-C12:0ACP) + 3 proton + Malonyl-[acyl-carrier protein] + 2 Nicotinamide adenine dinucleotide phosphate - reduced  (cytosol)

5. 3-oxoacyl-[acyl-carrier-protein] synthase (n-C14:0), EC 2.3.1.41
   Dodecanoyl-ACP (n-C12:0ACP) + proton + Malonyl-[acyl-carrier protein] → 3-Oxotetradecanoyl-[acyl-carrier protein] + acyl carrier protein + Carbon dioxide  (cytosol)
   Genes: (ECO2687_RS02615 and (ECO2687_RS02595 or ECO2687_RS02950)) or ECO2687_RS18385

6. 3-oxoacyl-[acyl-carrier-protein] reductase (n-C14:0), EC 1.1.1.100
   3-Oxotetradecanoyl-[acyl-carrier protein] + proton + Nicotinamide adenine dinucleotide phosphate - reduced ⇌ (R)-3-Hydroxytetradecanoyl-[acyl-carrier protein] + Nicotinamide adenine dinucleotide phosphate  (cytosol)
   Genes: ECO2687_RS02970 or ECO2687_RS02605

7. 3-hydroxyacyl-[acyl-carrier-protein] dehydratase (n-C14:0), EC 4.2.1.59
   (R)-3-Hydroxytetradecanoyl-[acyl-carrier protein] → Water + trans-Tetradec-2-enoyl-[acyl-carrier protein]  (cytosol)

8. enoyl-[acyl-carrier-protein] reductase (NADH) (n-C14:0), EC 1.3.1.9
   proton + Nicotinamide adenine dinucleotide - reduced + trans-Tetradec-2-enoyl-[acyl-carrier protein] → Myristoyl-ACP (n-C14:0ACP) + Nicotinamide adenine dinucleotide  (cytosol)
   Genes: ECO2687_RS01405

9. 3-oxoacyl-[acyl-carrier-protein] synthase (n-C16:0), EC 2.3.1.41
   proton + Malonyl-[acyl-carrier protein] + Myristoyl-ACP (n-C14:0ACP) → 3-Oxohexadecanoyl-[acyl-carrier protein] + acyl carrier protein + Carbon dioxide  (cytosol)
   Genes: ((ECO2687_RS02950 or ECO2687_RS02595) and ECO2687_RS02615) or ECO2687_RS18385

10. 3-oxoacyl-[acyl-carrier-protein] reductase (n-C16:0), EC 1.1.1.100
   3-Oxohexadecanoyl-[acyl-carrier protein] + proton + Nicotinamide adenine dinucleotide phosphate - reduced ⇌ R-3-hydroxypalmitoyl-[acyl-carrier protein] + Nicotinamide adenine dinucleotide phosphate  (cytosol)
   Genes: ECO2687_RS02605 or ECO2687_RS02970

11. 3-hydroxyacyl-[acyl-carrier-protein] dehydratase (n-C16:0), EC 4.2.1.59
   R-3-hydroxypalmitoyl-[acyl-carrier protein] → Water + trans-Hexadec-2-enoyl-[acyl-carrier protein]  (cytosol)

12. enoyl-[acyl-carrier-protein] reductase (NADH) (n-C16:0), EC 1.3.1.9
   proton + Nicotinamide adenine dinucleotide - reduced + trans-Hexadec-2-enoyl-[acyl-carrier protein] → Nicotinamide adenine dinucleotide + Palmitoyl-ACP (n-C16:0ACP)  (cytosol)
   Genes: ECO2687_RS01405

13. 3-oxoacyl-[acyl-carrier-protein] synthase (n-C18:0), EC 2.3.1.41
   proton + Malonyl-[acyl-carrier protein] + Palmitoyl-ACP (n-C16:0ACP) → 3-Oxooctadecanoyl-[acyl-carrier protein] + acyl carrier protein + Carbon dioxide  (cytosol)
   Genes: (ECO2687_RS02595 or ECO2687_RS02950) and ECO2687_RS02615

14. 3-oxoacyl-[acyl-carrier-protein] reductase (n-C18:0), EC 1.1.1.100
   3-Oxooctadecanoyl-[acyl-carrier protein] + proton + Nicotinamide adenine dinucleotide phosphate - reduced ⇌ (R)-3-Hydroxyoctadecanoyl-[acyl-carrier protein] + Nicotinamide adenine dinucleotide phosphate  (cytosol)
   Genes: ECO2687_RS02970 or ECO2687_RS02605

15. 3-hydroxyacyl-[acyl-carrier-protein] dehydratase (n-C18:0), EC 4.2.1.59
   (R)-3-Hydroxyoctadecanoyl-[acyl-carrier protein] → Water + trans-octadec-2-enoyl-[acyl-carrier protein]  (cytosol)

16. enoyl-[acyl-carrier-protein] reductase (NADH) (n-C18:0), EC 1.3.1.9
   proton + Nicotinamide adenine dinucleotide - reduced + trans-octadec-2-enoyl-[acyl-carrier protein] → Nicotinamide adenine dinucleotide + Octadecanoyl-ACP (n-C18:0ACP)  (cytosol)
   Genes: ECO2687_RS01405

17. 3-oxoacyl-[acyl-carrier-protein] synthase (n-C10:0), EC 2.3.1.41
   proton + Malonyl-[acyl-carrier protein] + Octanoyl-ACP (n-C8:0ACP) → 3-Oxodecanoyl-[acyl-carrier protein] + acyl carrier protein + Carbon dioxide  (cytosol)
   Genes: (ECO2687_RS02615 and (ECO2687_RS02950 or ECO2687_RS02595)) or ECO2687_RS18385

18. 3-oxoacyl-[acyl-carrier-protein] reductase (n-C10:0), EC 1.1.1.100
   3-Oxodecanoyl-[acyl-carrier protein] + proton + Nicotinamide adenine dinucleotide phosphate - reduced ⇌ (R)-3-Hydroxydecanoyl-[acyl-carrier protein] + Nicotinamide adenine dinucleotide phosphate  (cytosol)
   Genes: ECO2687_RS02970 or ECO2687_RS02605

19. 3-hydroxyacyl-[acyl-carrier-protein] dehydratase (n-C10:0), EC 4.2.1.59
   (R)-3-Hydroxydecanoyl-[acyl-carrier protein] → Water + trans-Dec-2-enoyl-[acyl-carrier protein]  (cytosol)

20. enoyl-[acyl-carrier-protein] reductase (NADH) (n-C10:0), EC 1.3.1.9
   proton + Nicotinamide adenine dinucleotide - reduced + trans-Dec-2-enoyl-[acyl-carrier protein] → Decanoyl-ACP (n-C10:0ACP) + Nicotinamide adenine dinucleotide  (cytosol)
   Genes: ECO2687_RS01405

21. 3-oxoacyl-[acyl-carrier-protein] synthase (n-C12:0), EC 2.3.1.41
   Decanoyl-ACP (n-C10:0ACP) + proton + Malonyl-[acyl-carrier protein] → 3-Oxododecanoyl-[acyl-carrier protein] + acyl carrier protein + Carbon dioxide  (cytosol)
   Genes: (ECO2687_RS02615 and (ECO2687_RS02595 or ECO2687_RS02950)) or ECO2687_RS18385

22. 3-oxoacyl-[acyl-carrier-protein] reductase (n-C12:0), EC 1.1.1.100
   3-Oxododecanoyl-[acyl-carrier protein] + proton + Nicotinamide adenine dinucleotide phosphate - reduced ⇌ (R)-3-Hydroxydodecanoyl-[acyl-carrier protein] + Nicotinamide adenine dinucleotide phosphate  (cytosol)
   Genes: ECO2687_RS02970 or ECO2687_RS02605

23. 3-hydroxyacyl-[acyl-carrier-protein] dehydratase (n-C12:0), EC 4.2.1.59
   (R)-3-Hydroxydodecanoyl-[acyl-carrier protein] → Water + trans-Dodec-2-enoyl-[acyl-carrier protein]  (cytosol)

24. enoyl-[acyl-carrier-protein] reductase (NADH) (n-C12:0), EC 1.3.1.9
   proton + Nicotinamide adenine dinucleotide - reduced + trans-Dodec-2-enoyl-[acyl-carrier protein] → Dodecanoyl-ACP (n-C12:0ACP) + Nicotinamide adenine dinucleotide  (cytosol)
   Genes: ECO2687_RS01405

25. 10-methyl-dodecanoyl-ACPmalonyl-[acyl-carrier-protein] C-acyltransferase (decarboxylating), EC 2.3.1.41
   10-methyl-dodecanoyl-ACP + proton + Malonyl-[acyl-carrier protein] → 12-methyl-3-oxo-tetra-decanoyl-ACP + acyl carrier protein + Carbon dioxide  (cytosol)
   Genes: (ECO2687_RS02950 or ECO2687_RS02595) and ECO2687_RS02615

26. 12-methyl-3-oxo-tetra-decanoyl-ACPNADP+ oxidoreductase, EC 1.1.1.100
   12-methyl-3-oxo-tetra-decanoyl-ACP + proton + Nicotinamide adenine dinucleotide phosphate - reduced ⇌ 12-methyl-3-hydroxy-tetra-decanoyl-ACP + Nicotinamide adenine dinucleotide phosphate  (cytosol)
   Genes: ECO2687_RS02970 or ECO2687_RS02605

27. 12-methyl-3-hydroxy-tetra-decanoyl-ACP hydro-lyase, EC 4.2.1.59
   12-methyl-3-hydroxy-tetra-decanoyl-ACP → 12-methyl-trans-tetra-dec-2-enoyl-ACP + Water  (cytosol)

28. 12-methyl-trans-tetra-dec-2-enoyl-ACPNAD+ oxidoreductase (A-specific), EC 1.3.1.9
   12-methyl-trans-tetra-dec-2-enoyl-ACP + proton + Nicotinamide adenine dinucleotide - reduced → 12-methyl-tetra-decanoyl-ACP + Nicotinamide adenine dinucleotide  (cytosol)
   Genes: ECO2687_RS01405

29. 12-methyl-tetra-decanoyl-ACPmalonyl-[acyl-carrier-protein] C-acyltransferase (decarboxylating), EC 2.3.1.41
   12-methyl-tetra-decanoyl-ACP + proton + Malonyl-[acyl-carrier protein] → 14-methyl-3-oxo-hexa-decanoyl-ACP + acyl carrier protein + Carbon dioxide  (cytosol)
   Genes: ECO2687_RS02615 and (ECO2687_RS02950 or ECO2687_RS02595)

30. 14-methyl-3-oxo-hexa-decanoyl-ACPNADP+ oxidoreductase, EC 1.1.1.100
   14-methyl-3-oxo-hexa-decanoyl-ACP + proton + Nicotinamide adenine dinucleotide phosphate - reduced ⇌ 14-methyl-3-hydroxy-hexa-decanoyl-ACP + Nicotinamide adenine dinucleotide phosphate  (cytosol)
   Genes: ECO2687_RS02605 or ECO2687_RS02970

31. 14-methyl-3-hydroxy-hexa-decanoyl-ACP hydro-lyase, EC 4.2.1.59
   14-methyl-3-hydroxy-hexa-decanoyl-ACP → 14-methyl-trans-hexa-dec-2-enoyl-ACP + Water  (cytosol)

32. 14-methyl-trans-hexa-dec-2-enoyl-ACPNAD+ oxidoreductase (A-specific), EC 1.3.1.9
   14-methyl-trans-hexa-dec-2-enoyl-ACP + proton + Nicotinamide adenine dinucleotide - reduced → 14-methyl-hexa-decanoyl-ACP + Nicotinamide adenine dinucleotide  (cytosol)
   Genes: ECO2687_RS01405

33. 11-methyl-dodecanoyl-ACPmalonyl-[acyl-carrier-protein] C-acyltransferase (decarboxylating), EC 2.3.1.41
   11-methyl-dodecanoyl-ACP + proton + Malonyl-[acyl-carrier protein] → 13-methyl-3-oxo-tetra-decanoyl-ACP + acyl carrier protein + Carbon dioxide  (cytosol)
   Genes: (ECO2687_RS02595 or ECO2687_RS02950) and ECO2687_RS02615

34. 13-methyl-3-oxo-tetra-decanoyl-ACPNADP+ oxidoreductase, EC 1.1.1.100
   13-methyl-3-oxo-tetra-decanoyl-ACP + proton + Nicotinamide adenine dinucleotide phosphate - reduced ⇌ 13-methyl-3-hydroxy-tetra-decanoyl-ACP + Nicotinamide adenine dinucleotide phosphate  (cytosol)
   Genes: ECO2687_RS02605 or ECO2687_RS02970

35. 13-methyl-3-hydroxy-tetra-decanoyl-ACP hydro-lyase, EC 4.2.1.59
   13-methyl-3-hydroxy-tetra-decanoyl-ACP → 13-methyl-trans-tetra-dec-2-enoyl-ACP + Water  (cytosol)

36. 13-methyl-trans-tetra-dec-2-enoyl-ACPNAD+ oxidoreductase (A-specific), EC 1.3.1.9
   13-methyl-trans-tetra-dec-2-enoyl-ACP + proton + Nicotinamide adenine dinucleotide - reduced → 13-methyl-tetra-decanoyl-ACP + Nicotinamide adenine dinucleotide  (cytosol)
   Genes: ECO2687_RS01405

37. 13-methyl-tetra-decanoyl-ACPmalonyl-[acyl-carrier-protein] C-acyltransferase (decarboxylating), EC 2.3.1.41
   13-methyl-tetra-decanoyl-ACP + proton + Malonyl-[acyl-carrier protein] → 15-methyl-3-oxo-hexa-decanoyl-ACP + acyl carrier protein + Carbon dioxide  (cytosol)
   Genes: (ECO2687_RS02950 or ECO2687_RS02595) and ECO2687_RS02615

38. 15-methyl-3-oxo-hexa-decanoyl-ACPNADP+ oxidoreductase, EC 1.1.1.100
   15-methyl-3-oxo-hexa-decanoyl-ACP + proton + Nicotinamide adenine dinucleotide phosphate - reduced ⇌ 15-methyl-3-hydroxy-hexa-decanoyl-ACP + Nicotinamide adenine dinucleotide phosphate  (cytosol)
   Genes: ECO2687_RS02605 or ECO2687_RS02970

39. 15-methyl-3-hydroxy-hexa-decanoyl-ACP hydro-lyase, EC 4.2.1.59
   15-methyl-3-hydroxy-hexa-decanoyl-ACP → 15-methyl-trans-hexa-dec-2-enoyl-ACP + Water  (cytosol)

40. 15-methyl-trans-hexa-dec-2-enoyl-ACPNAD+ oxidoreductase (A-specific), EC 1.3.1.9
   15-methyl-trans-hexa-dec-2-enoyl-ACP + proton + Nicotinamide adenine dinucleotide - reduced → 15-methyl-hexa-decanoyl-ACP + Nicotinamide adenine dinucleotide  (cytosol)
   Genes: ECO2687_RS01405

41. 12-methyl-tridecanoyl-ACPmalonyl-[acyl-carrier-protein] C-acyltransferase (decarboxylating), EC 2.3.1.41
   12-methyl-tridecanoyl-ACP + proton + Malonyl-[acyl-carrier protein] → 14-methyl-3-oxo-pentadecanoyl-ACP + acyl carrier protein + Carbon dioxide  (cytosol)
   Genes: (ECO2687_RS02595 or ECO2687_RS02950) and ECO2687_RS02615

42. 14-methyl-3-oxo-pentadecanoyl-ACPNADP+ oxidoreductase, EC 1.1.1.100
   14-methyl-3-oxo-pentadecanoyl-ACP + proton + Nicotinamide adenine dinucleotide phosphate - reduced ⇌ 14-methyl-3-hydroxy-pentadecanoyl-ACP + Nicotinamide adenine dinucleotide phosphate  (cytosol)
   Genes: ECO2687_RS02970 or ECO2687_RS02605

43. 2-methylpropionyl-ACPmalonyl-[acyl-carrier-protein] C-acyltransferase (decarboxylating), EC 2.3.1.41
   2-methylpropionyl-ACP,isobutyryl-ACP + proton + Malonyl-[acyl-carrier protein] → 4-methyl-3-oxo-pentanoyl-ACP + acyl carrier protein + Carbon dioxide  (cytosol)
   Genes: (ECO2687_RS02950 or ECO2687_RS02595) and ECO2687_RS02615

44. 4-methyl-3-oxo-pentanoyl-ACPNADP+ oxidoreductase, EC 1.1.1.100
   4-methyl-3-oxo-pentanoyl-ACP + proton + Nicotinamide adenine dinucleotide phosphate - reduced ⇌ 4-methyl-3-hydroxy-pentanoyl-ACP + Nicotinamide adenine dinucleotide phosphate  (cytosol)
   Genes: ECO2687_RS02970 or ECO2687_RS02605

45. 3-methylbutanoyl-ACPmalonyl-[acyl-carrier-protein] C-acyltransferase (decarboxylating), EC 2.3.1.41
   3-methylbutanoyl-ACP,isovaleryl-ACP + proton + Malonyl-[acyl-carrier protein] → 5-methyl-3-oxo-hexanoyl-ACP + acyl carrier protein + Carbon dioxide  (cytosol)
   Genes: ECO2687_RS02615 and (ECO2687_RS02595 or ECO2687_RS02950)

46. 5-methyl-3-oxo-hexanoyl-ACPNADP+ oxidoreductase, EC 1.1.1.100
   5-methyl-3-oxo-hexanoyl-ACP + proton + Nicotinamide adenine dinucleotide phosphate - reduced ⇌ 5-methyl-3-hydroxy-hexanoyl-ACP + Nicotinamide adenine dinucleotide phosphate  (cytosol)
   Genes: ECO2687_RS02970 or ECO2687_RS02605

47. 5-methyl-3-hydroxy-hexanoyl-ACP hydro-lyase, EC 4.2.1.59
   5-methyl-3-hydroxy-hexanoyl-ACP → 5-methyl-trans-hex-2-enoyl-ACP + Water  (cytosol)

48. 5-methyl-trans-hex-2-enoyl-ACPNAD+ oxidoreductase (A-specific), EC 1.3.1.9
   5-methyl-trans-hex-2-enoyl-ACP + proton + Nicotinamide adenine dinucleotide - reduced → 5-methyl-hexanoyl-ACP + Nicotinamide adenine dinucleotide  (cytosol)
   Genes: ECO2687_RS01405

49. 5-methyl-hexanoyl-ACPmalonyl-[acyl-carrier-protein] C-acyltransferase (decarboxylating), EC 2.3.1.41
   5-methyl-hexanoyl-ACP + proton + Malonyl-[acyl-carrier protein] → 7-methyl-3-oxo-octanoyl-ACP + acyl carrier protein + Carbon dioxide  (cytosol)
   Genes: (ECO2687_RS02950 or ECO2687_RS02595) and ECO2687_RS02615

50. 7-methyl-3-oxo-octanoyl-ACPNADP+ oxidoreductase, EC 1.1.1.100
   7-methyl-3-oxo-octanoyl-ACP + proton + Nicotinamide adenine dinucleotide phosphate - reduced ⇌ 7-methyl-3-hydroxy-octanoyl-ACP + Nicotinamide adenine dinucleotide phosphate  (cytosol)
   Genes: ECO2687_RS02970 or ECO2687_RS02605

51. 7-methyl-3-hydroxy-octanoyl-ACP hydro-lyase, EC 4.2.1.59
   7-methyl-3-hydroxy-octanoyl-ACP → 7-methyl-trans-oct-2-enoyl-ACP + Water  (cytosol)

52. 7-methyl-trans-oct-2-enoyl-ACPNAD+ oxidoreductase (A-specific), EC 1.3.1.9
   7-methyl-trans-oct-2-enoyl-ACP + proton + Nicotinamide adenine dinucleotide - reduced → 7-methyl-octanoyl-ACP + Nicotinamide adenine dinucleotide  (cytosol)
   Genes: ECO2687_RS01405

53. 7-methyl-octanoyl-ACPmalonyl-[acyl-carrier-protein] C-acyltransferase (decarboxylating), EC 2.3.1.41
   7-methyl-octanoyl-ACP + proton + Malonyl-[acyl-carrier protein] → 9-methyl-3-oxo-decanoyl-ACP + acyl carrier protein + Carbon dioxide  (cytosol)
   Genes: ECO2687_RS02615 and (ECO2687_RS02950 or ECO2687_RS02595)

54. 9-methyl-3-oxo-decanoyl-ACPNADP+ oxidoreductase, EC 1.1.1.100
   9-methyl-3-oxo-decanoyl-ACP + proton + Nicotinamide adenine dinucleotide phosphate - reduced ⇌ 9-methyl-3-hydroxy-decanoyl-ACP + Nicotinamide adenine dinucleotide phosphate  (cytosol)
   Genes: ECO2687_RS02970 or ECO2687_RS02605

55. 9-methyl-3-hydroxy-decanoyl-ACP hydro-lyase, EC 4.2.1.59
   9-methyl-3-hydroxy-decanoyl-ACP → 9-methyl-trans-dec-2-enoyl-ACP + Water  (cytosol)

56. 9-methyl-trans-dec-2-enoyl-ACPNAD+ oxidoreductase (A-specific), EC 1.3.1.9
   9-methyl-trans-dec-2-enoyl-ACP + proton + Nicotinamide adenine dinucleotide - reduced → 9-methyl-decanoyl-ACP + Nicotinamide adenine dinucleotide  (cytosol)
   Genes: ECO2687_RS01405

57. 9-methyl-decanoyl-ACPmalonyl-[acyl-carrier-protein] C-acyltransferase (decarboxylating), EC 2.3.1.41
   9-methyl-decanoyl-ACP + proton + Malonyl-[acyl-carrier protein] → 11-methyl-3-oxo-dodecanoyl-ACP + acyl carrier protein + Carbon dioxide  (cytosol)
   Genes: ECO2687_RS02615 and (ECO2687_RS02950 or ECO2687_RS02595)

58. 11-methyl-3-oxo-dodecanoyl-ACPNADP+ oxidoreductase, EC 1.1.1.100
   11-methyl-3-oxo-dodecanoyl-ACP + proton + Nicotinamide adenine dinucleotide phosphate - reduced ⇌ 11-methyl-3-hydroxy-dodecanoyl-ACP + Nicotinamide adenine dinucleotide phosphate  (cytosol)
   Genes: ECO2687_RS02970 or ECO2687_RS02605

59. 11-methyl-3-hydroxy-dodecanoyl-ACP hydro-lyase, EC 4.2.1.59
   11-methyl-3-hydroxy-dodecanoyl-ACP → 11-methyl-trans-dodec-2-enoyl-ACP + Water  (cytosol)

60. 11-methyl-trans-dodec-2-enoyl-ACPNAD+ oxidoreductase (A-specific), EC 1.3.1.9
   11-methyl-trans-dodec-2-enoyl-ACP + proton + Nicotinamide adenine dinucleotide - reduced → 11-methyl-dodecanoyl-ACP + Nicotinamide adenine dinucleotide  (cytosol)
   Genes: ECO2687_RS01405

61. 4-methyl-3-oxo-hexanoyl-ACPmalonyl-[acyl-carrier-protein] C-acyltransferase (decarboxylating), EC 2.3.1.41
   2-methylbutanoyl-ACP,2-methylbutyryl-ACP + proton + Malonyl-[acyl-carrier protein] → 4-methyl-3-oxo-hexanoyl-ACP + acyl carrier protein + Carbon dioxide  (cytosol)
   Genes: ECO2687_RS02615 and (ECO2687_RS02950 or ECO2687_RS02595)

62. 4-methyl-3-oxo-hexanoyl-ACPNADP+ oxidoreductase, EC 1.1.1.100
   4-methyl-3-oxo-hexanoyl-ACP + proton + Nicotinamide adenine dinucleotide phosphate - reduced ⇌ 4-methyl-3-hydroxy-hexanoyl-ACP + Nicotinamide adenine dinucleotide phosphate  (cytosol)
   Genes: ECO2687_RS02605 or ECO2687_RS02970

63. 4-methyl-3-hydroxy-hexanoyl-ACP hydro-lyase, EC 4.2.1.59
   4-methyl-3-hydroxy-hexanoyl-ACP → 4-methyl-trans-hex-2-enoyl-ACP + Water  (cytosol)

64. 4-methyl-trans-hex-2-enoyl-ACPNAD+ oxidoreductase (A-specific), EC 1.3.1.9
   4-methyl-trans-hex-2-enoyl-ACP + proton + Nicotinamide adenine dinucleotide - reduced → 4-methyl-hexanoyl-ACP + Nicotinamide adenine dinucleotide  (cytosol)
   Genes: ECO2687_RS01405

65. 4-methyl-hexanoyl-ACPmalonyl-[acyl-carrier-protein] C-acyltransferase (decarboxylating), EC 2.3.1.41
   4-methyl-hexanoyl-ACP + proton + Malonyl-[acyl-carrier protein] → 6-methyl-3-oxo-octanoyl-ACP + acyl carrier protein + Carbon dioxide  (cytosol)
   Genes: (ECO2687_RS02950 or ECO2687_RS02595) and ECO2687_RS02615

66. 6-methyl-3-oxo-octanoyl-ACPNADP+ oxidoreductase, EC 1.1.1.100
   6-methyl-3-oxo-octanoyl-ACP + proton + Nicotinamide adenine dinucleotide phosphate - reduced ⇌ 6-methyl-3-hydroxy-octanoyl-ACP + Nicotinamide adenine dinucleotide phosphate  (cytosol)
   Genes: ECO2687_RS02970 or ECO2687_RS02605

67. 6-methyl-3-hydroxy-octanoyl-ACP hydro-lyase, EC 4.2.1.59
   6-methyl-3-hydroxy-octanoyl-ACP → 6-methyl-trans-oct-2-enoyl-ACP + Water  (cytosol)

68. 6-methyl-trans-oct-2-enoyl-ACPNAD+ oxidoreductase (A-specific), EC 1.3.1.9
   6-methyl-trans-oct-2-enoyl-ACP + proton + Nicotinamide adenine dinucleotide - reduced → 6-methyl-octanoyl-ACP + Nicotinamide adenine dinucleotide  (cytosol)
   Genes: ECO2687_RS01405

69. 6-methyl-octanoyl-ACPmalonyl-[acyl-carrier-protein] C-acyltransferase (decarboxylating), EC 2.3.1.41
   6-methyl-octanoyl-ACP + proton + Malonyl-[acyl-carrier protein] → 8-methyl-3-oxo-decanoyl-ACP + acyl carrier protein + Carbon dioxide  (cytosol)
   Genes: ECO2687_RS02615 and (ECO2687_RS02595 or ECO2687_RS02950)

70. 8-methyl-3-oxo-decanoyl-ACPNADP+ oxidoreductase, EC 1.1.1.100
   8-methyl-3-oxo-decanoyl-ACP + proton + Nicotinamide adenine dinucleotide phosphate - reduced ⇌ 8-methyl-3-hydroxy-decanoyl-ACP + Nicotinamide adenine dinucleotide phosphate  (cytosol)
   Genes: ECO2687_RS02605 or ECO2687_RS02970

71. 8-methyl-3-hydroxy-decanoyl-ACP hydro-lyase, EC 4.2.1.59
   8-methyl-3-hydroxy-decanoyl-ACP → 8-methyl-trans-dec-2-enoyl-ACP + Water  (cytosol)

72. 8-methyl-trans-dec-2-enoyl-ACPNAD+ oxidoreductase (A-specific), EC 1.3.1.9
   8-methyl-trans-dec-2-enoyl-ACP + proton + Nicotinamide adenine dinucleotide - reduced → 8-methyl-decanoyl-ACP + Nicotinamide adenine dinucleotide  (cytosol)
   Genes: ECO2687_RS01405

73. 8-methyl-decanoyl-ACPmalonyl-[acyl-carrier-protein] C-acyltransferase (decarboxylating), EC 2.3.1.41
   8-methyl-decanoyl-ACP + proton + Malonyl-[acyl-carrier protein] → 10-methyl-3-oxo-dodecanoyl-ACP + acyl carrier protein + Carbon dioxide  (cytosol)
   Genes: ECO2687_RS02615 and (ECO2687_RS02595 or ECO2687_RS02950)

74. 10-methyl-3-oxo-dodecanoyl-ACPNADP+ oxidoreductase, EC 1.1.1.100
   10-methyl-3-oxo-dodecanoyl-ACP + proton + Nicotinamide adenine dinucleotide phosphate - reduced ⇌ 10-methyl-3-hydroxy-dodecanoyl-ACP + Nicotinamide adenine dinucleotide phosphate  (cytosol)
   Genes: ECO2687_RS02605 or ECO2687_RS02970

75. 10-methyl-3-hydroxy-dodecanoyl-ACP hydro-lyase, EC 4.2.1.59
   10-methyl-3-hydroxy-dodecanoyl-ACP → 10-methyl-trans-dodec-2-enoyl-ACP + Water  (cytosol)

76. 10-methyl-trans-dodec-2-enoyl-ACPNAD+ oxidoreductase (A-specific), EC 1.3.1.9
   10-methyl-trans-dodec-2-enoyl-ACP + proton + Nicotinamide adenine dinucleotide - reduced → 10-methyl-dodecanoyl-ACP + Nicotinamide adenine dinucleotide  (cytosol)
   Genes: ECO2687_RS01405

77. 4-methyl-pentanoyl-ACPmalonyl-[acyl-carrier-protein] C-acyltransferase (decarboxylating), EC 2.3.1.41
   4-methyl-pentanoyl-ACP + proton + Malonyl-[acyl-carrier protein] → 6-methyl-3-oxo-heptanoyl-ACP + acyl carrier protein + Carbon dioxide  (cytosol)
   Genes: (ECO2687_RS02595 or ECO2687_RS02950) and ECO2687_RS02615

78. 6-methyl-3-oxo-heptanoyl-ACPNADP+ oxidoreductase, EC 1.1.1.100
   6-methyl-3-oxo-heptanoyl-ACP + proton + Nicotinamide adenine dinucleotide phosphate - reduced ⇌ 6-methyl-3-hydroxy-heptanoyl-ACP + Nicotinamide adenine dinucleotide phosphate  (cytosol)
   Genes: ECO2687_RS02605 or ECO2687_RS02970

79. 3-oxoacyl-[acyl-carrier-protein] synthase (n-C6:0), EC 2.3.1.41
   Butyryl-ACP (n-C4:0ACP) + proton + Malonyl-[acyl-carrier protein] → 3-Oxohexanoyl-[acyl-carrier protein] + acyl carrier protein + Carbon dioxide  (cytosol)
   Genes: ((ECO2687_RS02595 or ECO2687_RS02950) and ECO2687_RS02615) or ECO2687_RS18385

80. 3-oxoacyl-[acyl-carrier-protein] reductase (n-C6:0), EC 1.1.1.100
   3-Oxohexanoyl-[acyl-carrier protein] + proton + Nicotinamide adenine dinucleotide phosphate - reduced ⇌ (R)-3-Hydroxyhexanoyl-[acyl-carrier protein] + Nicotinamide adenine dinucleotide phosphate  (cytosol)
   Genes: ECO2687_RS02605 or ECO2687_RS02970

81. 3-hydroxyacyl-[acyl-carrier-protein] dehydratase (n-C6:0), EC 4.2.1.59
   (R)-3-Hydroxyhexanoyl-[acyl-carrier protein] → Water + trans-Hex-2-enoyl-[acyl-carrier protein]  (cytosol)

82. enoyl-[acyl-carrier-protein] reductase (NADH) (n-C6:0), EC 1.3.1.9
   proton + Nicotinamide adenine dinucleotide - reduced + trans-Hex-2-enoyl-[acyl-carrier protein] → Hexanoyl-ACP (n-C6:0ACP) + Nicotinamide adenine dinucleotide  (cytosol)
   Genes: ECO2687_RS01405

83. 3-oxoacyl-[acyl-carrier-protein] synthase (n-C8:0), EC 2.3.1.41
   proton + Hexanoyl-ACP (n-C6:0ACP) + Malonyl-[acyl-carrier protein] → 3-Oxooctanoyl-[acyl-carrier protein] + acyl carrier protein + Carbon dioxide  (cytosol)
   Genes: ((ECO2687_RS02595 or ECO2687_RS02950) and ECO2687_RS02615) or ECO2687_RS18385

84. 3-oxoacyl-[acyl-carrier-protein] reductase (n-C8:0), EC 1.1.1.100
   3-Oxooctanoyl-[acyl-carrier protein] + proton + Nicotinamide adenine dinucleotide phosphate - reduced ⇌ (R)-3-Hydroxyoctanoyl-[acyl-carrier protein] + Nicotinamide adenine dinucleotide phosphate  (cytosol)
   Genes: ECO2687_RS02970 or ECO2687_RS02605

85. 3-hydroxyacyl-[acyl-carrier-protein] dehydratase (n-C8:0), EC 4.2.1.59
   (R)-3-Hydroxyoctanoyl-[acyl-carrier protein] → Water + trans-Oct-2-enoyl-[acyl-carrier protein]  (cytosol)

86. enoyl-[acyl-carrier-protein] reductase (NADH) (n-C8:0), EC 1.3.1.9
   proton + Nicotinamide adenine dinucleotide - reduced + trans-Oct-2-enoyl-[acyl-carrier protein] → Nicotinamide adenine dinucleotide + Octanoyl-ACP (n-C8:0ACP)  (cytosol)
   Genes: ECO2687_RS01405

87. 6-methyl-heptanoyl-ACPmalonyl-[acyl-carrier-protein] C-acyltransferase (decarboxylating), EC 2.3.1.41
   6-methyl-heptanoyl-ACP + proton + Malonyl-[acyl-carrier protein] → 8-methyl-3-oxo-nonanoyl-ACP + acyl carrier protein + Carbon dioxide  (cytosol)
   Genes: (ECO2687_RS02950 or ECO2687_RS02595) and ECO2687_RS02615

88. 8-methyl-3-oxo-nonanoyl-ACPNADP+ oxidoreductase, EC 1.1.1.100
   8-methyl-3-oxo-nonanoyl-ACP + proton + Nicotinamide adenine dinucleotide phosphate - reduced ⇌ 8-methyl-3-hydroxy-nonanoyl-ACP + Nicotinamide adenine dinucleotide phosphate  (cytosol)
   Genes: ECO2687_RS02605 or ECO2687_RS02970

89. 8-methyl-nonanoyl-ACPmalonyl-[acyl-carrier-protein] C-acyltransferase (decarboxylating), EC 2.3.1.41
   8-methyl-nonanoyl-ACP + proton + Malonyl-[acyl-carrier protein] → 10-methyl-3-oxo-undecanoyl-ACP + acyl carrier protein + Carbon dioxide  (cytosol)
   Genes: (ECO2687_RS02950 or ECO2687_RS02595) and ECO2687_RS02615

90. 10-methyl-3-oxo-undecanoyl-ACPNADP+ oxidoreductase, EC 1.1.1.100
   10-methyl-3-oxo-undecanoyl-ACP + proton + Nicotinamide adenine dinucleotide phosphate - reduced ⇌ 10-methyl-3-hydroxy-undecanoyl-ACP + Nicotinamide adenine dinucleotide phosphate  (cytosol)
   Genes: ECO2687_RS02605 or ECO2687_RS02970

91. beta-ketoacyl-ACP synthase, EC 2.3.1.41
   Acetyl-ACP + proton + Malonyl-[acyl-carrier protein] → acyl carrier protein + Acetoacetyl-ACP + Carbon dioxide  (cytosol)
   Genes: (ECO2687_RS02615 and (ECO2687_RS02595 or ECO2687_RS02950)) or ECO2687_RS18385

92. 3-oxoacyl-[acyl-carrier-protein] reductase (n-C4:0), EC 1.1.1.100
   Acetoacetyl-ACP + proton + Nicotinamide adenine dinucleotide phosphate - reduced ⇌ (3R)-3-Hydroxyacyl-[acyl-carrier protein] + Nicotinamide adenine dinucleotide phosphate  (cytosol)
   Genes: ECO2687_RS02970 or ECO2687_RS02605

93. 3-hydroxyacyl-[acyl-carrier-protein] dehydratase (n-C4:0), EC 4.2.1.59
   (3R)-3-Hydroxyacyl-[acyl-carrier protein] → But-2-enoyl-[acyl-carrier protein] + Water  (cytosol)

94. enoyl-[acyl-carrier-protein] reductase (NADH) (n-C4:0), EC 1.3.1.9
   But-2-enoyl-[acyl-carrier protein] + proton + Nicotinamide adenine dinucleotide - reduced → Butyryl-ACP (n-C4:0ACP) + Nicotinamide adenine dinucleotide  (cytosol)
   Genes: ECO2687_RS01405

95. 12-methyl-trans-tridec-2-enoyl-ACPNAD+ oxidoreductase (A-specific), EC 1.3.1.9
   12-methyl-trans-tridec-2-enoyl-ACP + proton + Nicotinamide adenine dinucleotide - reduced → 12-methyl-tridecanoyl-ACP + Nicotinamide adenine dinucleotide  (cytosol)
   Genes: ECO2687_RS01405

96. 14-methyl-trans-pentadec-2-enoyl-ACPNAD+ oxidoreductase (A-specific), EC 1.3.1.9
   14-methyl-trans-pentadec-2-enoyl-ACP + proton + Nicotinamide adenine dinucleotide - reduced → 14-methyl-pentadecanoyl-ACP + Nicotinamide adenine dinucleotide  (cytosol)
   Genes: ECO2687_RS01405

97. 4-methyl-trans-pent-2-enoyl-ACPNAD+ oxidoreductase (A-specific), EC 1.3.1.9
   4-methyl-trans-pent-2-enoyl-ACP + proton + Nicotinamide adenine dinucleotide - reduced → 4-methyl-pentanoyl-ACP + Nicotinamide adenine dinucleotide  (cytosol)
   Genes: ECO2687_RS01405

98. 6-methyl-trans-hept-2-enoyl-ACPNAD+ oxidoreductase (A-specific), EC 1.3.1.9
   6-methyl-trans-hept-2-enoyl-ACP + proton + Nicotinamide adenine dinucleotide - reduced → 6-methyl-heptanoyl-ACP + Nicotinamide adenine dinucleotide  (cytosol)
   Genes: ECO2687_RS01405

99. 8-methyl-trans-non-2-enoyl-ACPNAD+ oxidoreductase (A-specific), EC 1.3.1.9
   8-methyl-trans-non-2-enoyl-ACP + proton + Nicotinamide adenine dinucleotide - reduced → 8-methyl-nonanoyl-ACP + Nicotinamide adenine dinucleotide  (cytosol)
   Genes: ECO2687_RS01405

100. 3-hydroxyacyl-CoA dehydratase (3-hydroxyisobutyryl-CoA), EC 4.2.1.17
   2-Methylprop-2-enoyl-CoA + Water → (S)-3-Hydroxyisobutyryl-CoA  (cytosol)
   Genes: ECO2687_RS18300 or ECO2687_RS10340

101. 2-Methylprop-2-enoyl-CoA (2-Methylbut-2-enoyl-CoA), EC 4.2.1.17
   2-methylcrotonoyl-CoA(4-) + Water ⇌ (2S,3S)-3-hydroxy-2-methylbutanoyl-CoA(4-)  (cytosol)
   Genes: ECO2687_RS10340 or ECO2687_RS18300

102. 3-hydroxyacyl-CoA dehydrogenase (2-Methylacetoacetyl-CoA), EC 1.1.1.35
   (2S,3S)-3-hydroxy-2-methylbutanoyl-CoA(4-) + Nicotinamide adenine dinucleotide ⇌ 2-methylacetoacetyl-CoA(4-) + proton + Nicotinamide adenine dinucleotide - reduced  (cytosol)
   Genes: unknown gene and (ECO2687_RS18300 or ECO2687_RS10340)

103. Fatty-Acid- Coenzyme A Ligase (Tetradecanoate), EC 6.2.1.3
   ATP + Coenzyme A + tetradecanoate (n-C14:0) → AMP + Diphosphate + Tetradecanoyl-CoA (n-C14:0CoA)  (cytosol)
   Genes: ECO2687_RS21105

104. C160 Fatty Acid Activation, EC 6.2.1.3
   ATP + Coenzyme A + Hexadecanoate (n-C16:0) → AMP + Palmitoyl-CoA (n-C16:0CoA) + Diphosphate  (cytosol)
   Genes: ECO2687_RS21105

105. Fatty-Acid- Coenzyme A Ligase (Hexadecenoate)
   ATP + Coenzyme A + Hexadecenoate (n-C16:1) ⇌ AMP + Hexadecenoyl-CoA (n-C16:1CoA) + Diphosphate  (cytosol)
   Genes: ECO2687_RS21105

106. C180 Fatty Acid Activation, EC 6.2.1.3
   ATP + Coenzyme A + octadecanoate (n-C18:0) → AMP + Diphosphate + Stearoyl-CoA (n-C18:0CoA)  (cytosol)
   Genes: ECO2687_RS21105

107. C181 Fatty Acid Activation, EC 6.2.1.3
   ATP + Coenzyme A + octadecenoate (n-C18:1) → AMP + Octadecenoyl-CoA (n-C18:1CoA) + Diphosphate  (cytosol)
   Genes: ECO2687_RS21105

108. fatty-acid--CoA ligase (ANTEISO15), EC 6.2.1.3
   ATP + Coenzyme A + Fatty acid (Anteiso-C15:0) ⇌ fa4coa,Anteiso-C15:0 CoA Anteisopentadecanoyl-CoA + AMP + Diphosphate  (cytosol)
   Genes: ECO2687_RS21105

109. fatty-acid--CoA ligase (ANTEISO17), EC 6.2.1.3
   ATP + Coenzyme A + Fatty acid (Anteiso-C17:0) ⇌ fa12coa,Anteiso-C17:0 CoA Anteisoheptadecanoyl-CoA + AMP + Diphosphate  (cytosol)
   Genes: ECO2687_RS21105

110. fatty-acid--CoA ligase (ISO14), EC 6.2.1.3
   ATP + Coenzyme A + Fatty acid (Iso-C14:0) ⇌ AMP + fa1coa,Iso-C14:0 CoA Isotetradecanoyl-CoA + Diphosphate  (cytosol)
   Genes: ECO2687_RS21105

111. fatty-acid--CoA ligase (ISO15), EC 6.2.1.3
   ATP + Coenzyme A + Fatty acid (Iso-C15:0) ⇌ AMP + fa3coa,Iso-C15:0 CoA Isopentadecanoyl-CoA + Diphosphate  (cytosol)
   Genes: ECO2687_RS21105

112. fatty-acid--CoA ligase (ISO16), EC 6.2.1.3
   ATP + Coenzyme A + Fatty acid (iso-C16:0) ⇌ AMP + fa6coa,Iso-C16:0 CoA Isohexadecanoyl-CoA + Diphosphate  (cytosol)
   Genes: ECO2687_RS21105

113. fatty-acid--CoA ligase (ISO17), EC 6.2.1.3
   ATP + Coenzyme A + Fatty acid (Iso-C17:0) ⇌ AMP + fa11coa, Iso-C17:0 CoA Isoheptadecanoyl-CoA + Diphosphate  (cytosol)
   Genes: ECO2687_RS21105

114. 3-hydroxyacyl-CoA dehydrogenase (acetoacetyl-CoA), EC 1.1.1.35
   Acetoacetyl-CoA + proton + Nicotinamide adenine dinucleotide - reduced ⇌ (S)-3-hydroxybutanoyl-CoA(4-) + Nicotinamide adenine dinucleotide  (cytosol)
   Genes: (ECO2687_RS10340 or ECO2687_RS18300) and unknown gene

115. 3-hydroxyacyl-CoA dehydratase (3-hydroxybutanoyl-CoA), EC 4.2.1.17
   (S)-3-hydroxybutanoyl-CoA(4-) ⇌ crotonoyl-CoA(4-) + Water  (cytosol)
   Genes: ECO2687_RS18300 or ECO2687_RS10340

116. 3-hydroxyacyl-CoA dehydrogenase (3-oxohexanoyl-CoA), EC 1.1.1.35
   3-Oxohexanoyl-CoA + proton + Nicotinamide adenine dinucleotide - reduced ⇌ (S)-3-Hydroxyhexanoyl-CoA + Nicotinamide adenine dinucleotide  (cytosol)
   Genes: unknown gene and (ECO2687_RS10340 or ECO2687_RS18300)

117. 3-hydroxyacyl-CoA dehydrogenase (3-oxooctanoyl-CoA), EC 1.1.1.35
   3-Oxooctanoyl-CoA + proton + Nicotinamide adenine dinucleotide - reduced ⇌ (S)-3-Hydroxyoctanoyl-CoA + Nicotinamide adenine dinucleotide  (cytosol)
   Genes: unknown gene and (ECO2687_RS18300 or ECO2687_RS10340)

118. 3-hydroxyacyl-CoA dehydratase (3-hydroxyoctanoyl-CoA), EC 4.2.1.17
   (S)-3-Hydroxyoctanoyl-CoA ⇌ Water + trans-Oct-2-enoyl-CoA  (cytosol)
   Genes: ECO2687_RS10340 or ECO2687_RS18300

119. 3-hydroxyacyl-CoA dehydrogenase (3-oxodecanoyl-CoA), EC 1.1.1.35
   3-Oxodecanoyl-CoA + proton + Nicotinamide adenine dinucleotide - reduced ⇌ (S)-3-Hydroxydecanoyl-CoA + Nicotinamide adenine dinucleotide  (cytosol)
   Genes: unknown gene and (ECO2687_RS18300 or ECO2687_RS10340)

120. 3-hydroxyacyl-CoA dehydratase (3-hydroxydecanoyl-CoA), EC 4.2.1.17
   (S)-3-Hydroxydecanoyl-CoA ⇌ trans-Dec-2-enoyl-CoA + Water  (cytosol)
   Genes: ECO2687_RS10340 or ECO2687_RS18300

121. 3-hydroxyacyl-CoA dehydrogenase (3-oxododecanoyl-CoA), EC 1.1.1.35
   3-Oxododecanoyl-CoA + proton + Nicotinamide adenine dinucleotide - reduced ⇌ (S)-3-Hydroxydodecanoyl-CoA + Nicotinamide adenine dinucleotide  (cytosol)
   Genes: unknown gene and (ECO2687_RS18300 or ECO2687_RS10340)

122. 3-hydroxyacyl-CoA dehydratase (3-hydroxydodecanoyl-CoA), EC 4.2.1.17
   (S)-3-Hydroxydodecanoyl-CoA ⇌ trans-Dodec-2-enoyl-CoA + Water  (cytosol)
   Genes: ECO2687_RS18300 or ECO2687_RS10340

123. 3-hydroxyacyl-CoA dehydrogenase (3-oxotetradecanoyl-CoA), EC 1.1.1.35
   3-Oxotetradecanoyl-CoA + proton + Nicotinamide adenine dinucleotide - reduced ⇌ (S)-3-Hydroxytetradecanoyl-CoA + Nicotinamide adenine dinucleotide  (cytosol)
   Genes: unknown gene and (ECO2687_RS10340 or ECO2687_RS18300)

124. 3-hydroxyacyl-CoA dehydratase (3-hydroxytetradecanoyl-CoA), EC 4.2.1.17
   (S)-3-Hydroxytetradecanoyl-CoA ⇌ Water + trans-Tetradec-2-enoyl-CoA  (cytosol)
   Genes: ECO2687_RS18300 or ECO2687_RS10340

125. 3-hydroxyacyl-CoA dehydrogenase (3-oxohexadecanoyl-CoA), EC 1.1.1.35
   3-oxopalmitoyl-CoA(4-) + proton + Nicotinamide adenine dinucleotide - reduced ⇌ (S)-3-Hydroxyhexadecanoyl-CoA + Nicotinamide adenine dinucleotide  (cytosol)
   Genes: unknown gene and (ECO2687_RS18300 or ECO2687_RS10340)

126. 3-hydroxyacyl-CoA dehydratase (3-hydroxyhexadecanoyl-CoA), EC 4.2.1.17
   (S)-3-Hydroxyhexadecanoyl-CoA ⇌ Water + trans-Hexadec-2-enoyl-CoA  (cytosol)
   Genes: ECO2687_RS10340 or ECO2687_RS18300

127. 3-hydroxyadipyl-CoA dehydrogenase (NADH), EC 1.1.1.35
   (3S)-3-Hydroxyadipyl-CoA + Nicotinamide adenine dinucleotide → proton + Nicotinamide adenine dinucleotide - reduced + 3-Oxoadipyl-CoA  (cytosol)
   Genes: (ECO2687_RS10340 or ECO2687_RS18300) and unknown gene

Subsystem: Fatty acid synthesis